L_lactis_310 (DriesClose/Validation-PaRMMoSaHN): PWY-8148
Organism: an organism or community that the file does not name
6 reactions and 1 gene.

1. ATP:NAD+ 2'-phosphotransferase (rxn00077_c0), EC 2.7.1.23
   ATP + NAD → H+ + ADP + NADP  (cytosol)
   Genes: MAHDIM_02465

2. NAD kinase (GTP) (rxn10056_c0), EC 2.7.1.23
   NAD + GTP → H+ + NADP + GDP  (cytosol)
   Genes: MAHDIM_02465

3. NAD kinase (dATP) (rxn10057_c0), EC 2.7.1.23
   NAD + dATP → H+ + NADP + dADP  (cytosol)
   Genes: MAHDIM_02465

4. NAD kinase (dGTP) (rxn10058_c0), EC 2.7.1.23
   NAD + dGTP → H+ + NADP + dGDP  (cytosol)
   Genes: MAHDIM_02465

5. NAD kinase (dCTP) (rxn10059_c0), EC 2.7.1.23
   NAD + dCTP → H+ + NADP + dCDP  (cytosol)
   Genes: MAHDIM_02465

6. NAD kinase (dTTP) (rxn10060_c0), EC 2.7.1.23
   NAD + TTP → H+ + NADP + dTDP  (cytosol)
   Genes: MAHDIM_02465